One subsystem of 100134.0 (lanl/friendlyNets), a genome-scale metabolic model of Anaerocolumna xylanovorans: 24 reactions and 21 genes.
The model file names no subsystems; reactions are grouped by the subsystem or pathway that their identifiers have in BiGG, VMH, KEGG or MetaCyc, so a group may be only a fragment of its pathway.

reaction | equation | compartment | EC | gene rule | PMID
(3R)-3-Hydroxybutanoyl-[acyl-carrier-protein] hydro-lyase | (R)-3-Hydroxyoctanoyl-[acyl-carrier protein] <=> (2E)-Octenoyl-[acp] + H2O | cytosol | 2.3.1.85, 2.3.1.86, 4.2.1.58 | SHO51853.1 or SHO52297.1 | -
(3R)-3-Hydroxybutanoyl-[acyl-carrier-protein] hydro-lyase | (R)-3-Hydroxybutanoyl-[acyl-carrier protein] <=> But-2-enoyl-[acyl-carrier protein] + H2O | cytosol | 4.2.1.58 | SHO51853.1 or SHO52297.1 | -
(3R)-3-Hydroxypalmitoyl-[acyl-carrier-protein] hydro-lyase | HMA <=> (2E)-Tetradecenoyl-[acp] + H2O | cytosol | 2.3.1.85, 2.3.1.86, 4.2.1.59 | SHO51853.1 or SHO52297.1 | -
(3R)-3-Hydroxypalmitoyl-[acyl-carrier-protein]:NADP+ oxidoreductase | R-3-hydroxypalmitoyl-acyl-carrierprotein- + NADP <=> 3-oxohexadecanoyl-acp + NADPH | cytosol | 1.1.1.100, 2.3.1.85, 2.3.1.86 | SHO44390.1 or SHO51863.1 | -
(3R)-3-Hydroxydodecanoyl-[acyl-carrier-protein]:NADP+ oxidoreductase | D-3-Hydroxydodecanoyl-[acp] + NADP <=> NADPH + 3-oxododecanoyl-acp | cytosol | 1.1.1.100, 2.3.1.85, 2.3.1.86 | SHO44390.1 or SHO51863.1 | -
(3R)-3-Hydroxydecanoyl-[acyl-carrier-protein]:NADP+ oxidoreductase | (R)-3-Hydroxydecanoyl-[acyl-carrier protein] + NADP <=> 3-oxodecanoyl-acp + NADPH + H+ | cytosol | 1.1.1.100, 2.3.1.85, 2.3.1.86 | SHO44390.1 or SHO51863.1 | -
(3R)-3-Hydroxyhexanoyl-[acyl-carrier-protein]:NADP+ oxidoreductase | D-3-Hydroxyhexanoyl-[acp] + NADP <=> NADPH + 3-Oxohexanoyl-[acp] | cytosol | 1.1.1.100, 2.3.1.85, 2.3.1.86 | SHO44390.1 or SHO51863.1 | -
(3R)-3-Hydroxybutanoyl-[acyl-carrier-protein] hydro-lyase | D-3-Hydroxyhexanoyl-[acp] <=> (2E)-Hexenoyl-[acp] + H2O | cytosol | 2.3.1.85, 2.3.1.86, 4.2.1.58 | SHO51853.1 or SHO52297.1 | -
(3R)-3-Hydroxybutanoyl-[acyl-carrier protein]:NADP+ oxidoreductase | NADP + (R)-3-Hydroxybutanoyl-[acyl-carrier protein] <=> NADPH + Acetoacetyl-ACP | cytosol | 1.1.1.100, 2.3.1.85, 2.3.1.86 | SHO44390.1 or SHO51863.1 | -
Palmitate:CoA ligase (AMP-forming) | ATP + CoA + Palmitate => Palmitoyl-CoA + PPi + AMP + H+ | cytosol | 6.2.1.3 | SHO50967.1 or SHO53544.1 or SHO53567.1 or SHO53319.1 or SHO48380.1 or SHO53584.1 | -
(3R)-3-Hydroxytetradecanoyl-[acyl-carrier-protein]:NADP+ oxidoreductase | NADP + HMA <=> NADPH + 3-oxotetradecanoyl-acp | cytosol | 1.1.1.100, 2.3.1.85, 2.3.1.86 | SHO44390.1 or SHO51863.1 | -
(3R)-3-Hydroxybutanoyl-[acyl-carrier-protein] hydro-lyase | D-3-Hydroxydodecanoyl-[acp] <=> (2E)-Dodecenoyl-[acp] + H2O | cytosol | 2.3.1.85, 2.3.1.86, 4.2.1.58 | SHO51853.1 or SHO52297.1 | -
Acetyl-CoA:carbon-dioxide ligase (ADP-forming) | ATP + Acetyl-CoA + H2CO3 => ADP + Phosphate + H+ + Malonyl-CoA | cytosol | 6.4.1.2 | SHO51847.1 or SHO46081.1 or SHO46081.1 or SHO51849.1 | -
Malonyl-CoA:[acyl-carrier-protein] S-malonyltransferase | H+ + Malonyl-CoA + ACP <=> CoA + Malonyl-acyl-carrierprotein- | cytosol | 2.3.1.39, 2.3.1.85, 2.3.1.86 | SHO46092.1 or SHO51871.1 or SHO51865.1 or SHO44472.1 or SHO44487.1 or SHO53819.1 | -
butyryl-[acyl-carrier protein]:malonyl-[acyl-carrier-protein] C-acyltransferase (decarboxylating) | Butyryl-ACP + Malonyl-acyl-carrierprotein- => 3-Oxohexanoyl-[acp] + CO2 + ACP | cytosol | 2.3.1.179, 2.3.1.180, 2.3.1.41 | SHO51859.1 | -
acetyl-CoA:[acyl-carrier-protein] S-acetyltransferase | Acetyl-CoA + ACP <=> CoA + Acetyl-ACP | cytosol | 2.3.1.179, 2.3.1.180, 2.3.1.38 | SHO46092.1 or SHO51871.1 | -
Acyl-[acyl-carrier-protein]:malonyl-[acyl-carrier-protein] C-acyltransferase (decarboxylating) | Acetyl-ACP + Malonyl-acyl-carrierprotein- => CO2 + Acetoacetyl-ACP + ACP | cytosol | 2.3.1.179, 2.3.1.180, 2.3.1.41 | SHO51859.1 | -
hexanoyl-[acyl-carrier protein]:malonyl-[acyl-carrier-protein] C-acyltransferase (decarboxylating) | Hexanoyl-ACP + H+ + Malonyl-acyl-carrierprotein- => 3-oxooctanoyl-acp + CO2 + ACP | cytosol | 2.3.1.179, 2.3.1.180, 2.3.1.41 | SHO51859.1 | -
(3R)-3-Hydroxyoctanoyl-[acyl-carrier-protein]:NADP+ oxidoreductase | NADP + (R)-3-Hydroxyoctanoyl-[acyl-carrier protein] <=> NADPH + H+ + 3-oxooctanoyl-acp | cytosol | 1.1.1.100, 2.3.1.85, 2.3.1.86 | SHO44390.1 or SHO51863.1 | -
FabH | Acetyl-CoA + Malonyl-acyl-carrierprotein- => Acetoacetyl-ACP + CoA + CO2 | cytosol | 2.3.1.180 | SHO47452.1 | -
Decanoyl-[acyl-carrier protein]:malonyl-[acyl-carrier-protein] C-acyltransferase (decarboxylating) | Decanoyl-ACP + Malonyl-acyl-carrierprotein- => 3-oxododecanoyl-acp + CO2 + ACP | cytosol | 2.3.1.179, 2.3.1.180, 2.3.1.41 | SHO51859.1 | -
dodecanoyl-[acyl-carrier-protein]:malonyl-[acyl-carrier-protein] C-acyltransferase (decarboxylating) | Dodecanoyl-ACP + Malonyl-acyl-carrierprotein- => 3-oxotetradecanoyl-acp + CO2 + ACP | cytosol | 2.3.1.179, 2.3.1.180, 2.3.1.41 | SHO51859.1 | -
Tetradecanoyl-[acyl-carrier protein]:malonyl-[acyl-carrier-protein] C-acyltransferase (decarboxylating) | Myristoyl-ACP + Malonyl-acyl-carrierprotein- => CO2 + 3-oxohexadecanoyl-acp + ACP | cytosol | 2.3.1.179, 2.3.1.180, 2.3.1.41 | SHO51859.1 | -
Octanoyl-[acyl-carrier protein]:malonyl-[acyl-carrier-protein] C-acyltransferase (decarboxylating) | Octanoyl-ACP + Malonyl-acyl-carrierprotein- => CO2 + 3-oxodecanoyl-acp + ACP | cytosol | 2.3.1.179, 2.3.1.180, 2.3.1.41 | SHO51859.1 | -

Subsystem: Fatty acid biosynthesis